m9-EX_glc_e:7.44Context_Model (extrevaro/e-merlin): Intracellular source/sink
Organism: Pseudomonas putida KT2440
1 reaction.
The model file names no subsystems; reactions are grouped by the subsystem or pathway that their identifiers have in BiGG, VMH, KEGG or MetaCyc, so a group may be only a fragment of its pathway.

Boundary reactions, cytosol, enters the system: Peptide pqqA from Pseudomonas putida MWTKPAYTDLRIGFEVTMYFANR.